AGORA2 Staphylococcus aureus subsp aureus HO 5096 0412: Purine synthesis
Organism: Staphylococcus aureus subsp aureus HO 5096 0412
11 reactions and 12 genes.

reaction | equation | compartment | EC | gene rule | PMID
adenylsuccinate lyase | N6-(1,2-Dicarboxyethyl)-AMP <-> AMP + Fumarate | cytosol | 4.3.2.2 | SAEMRSA15_RS10015 | -
adenylosuccinate lyase | (S)-2-[5-Amino-1-(5-phospho-D-ribosyl)imidazole-4-carboxamido]succinate <-> 5-Amino-1-(5-Phospho-D-ribosyl)imidazole-4-carboxamide + Fumarate | cytosol | 4.3.2.2 | SAEMRSA15_RS10015 | -
Phosphoribosylaminoimidazolecarboxamide Formyltransferase | 10-Formyltetrahydrofolate + 5-Amino-1-(5-Phospho-D-ribosyl)imidazole-4-carboxamide <-> 5-Formamido-1-(5-phospho-D-ribosyl)imidazole-4-carboxamide + 5,6,7,8-Tetrahydrofolate | cytosol | 2.1.2.3 | 1074252.3.919_12.peg | -
IMP Cyclohydrolase | H2O + IMP <-> 5-Formamido-1-(5-phospho-D-ribosyl)imidazole-4-carboxamide | cytosol | 2.1.2.3, 3.5.4.10 | 1074252.3.919_12.peg | -
Glutamine Phosphoribosyldiphosphate Amidotransferase | L-glutamine + H2O + 5-Phospho-alpha-D-ribose 1-diphosphate -> L-glutamate + Diphosphate + 5-Phospho-beta-D-ribosylamine | cytosol | 2.4.2.14 | 1074252.3.916.peg | -
phosphoribosylglycinamide synthetase | ATP + Glycine + 5-Phospho-beta-D-ribosylamine -> ADP + N1-(5-Phospho-D-ribosyl)glycinamide + H+ + phosphate | cytosol | 6.3.4.13 | 1074252.3.920.peg | -
phosphoribosylglycinamide formyltransferase, irreversible | 10-Formyltetrahydrofolate + N1-(5-Phospho-D-ribosyl)glycinamide -> N2-Formyl-N1-(5-phospho-D-ribosyl)glycinamide + H+ + 5,6,7,8-Tetrahydrofolate | cytosol | 2.1.2.2 | 1074252.3.918_3.peg | -
Phosphoribosylformylglycinamidine Synthase | ATP + N2-Formyl-N1-(5-phospho-D-ribosyl)glycinamide + L-glutamine + H2O -> ADP + 2-(Formamido)-N1-(5-phospho-D-ribosyl)acetamidine + L-glutamate + H+ + phosphate | cytosol | 6.3.5.3 | 1074252.3.913_7.peg or 1074252.3.914_6.peg or 1074252.3.915_5.peg | -
phosphoribosylaminoimidazole synthase | ATP + 2-(Formamido)-N1-(5-phospho-D-ribosyl)acetamidine -> ADP + 5-amino-1-(5-phospho-D-ribosyl)imidazole + 2 H+ + phosphate | cytosol | 6.3.3.1 | 1074252.3.917_8.peg | -
Phosphoribosylaminoimidazole carboxylase | 5-amino-1-(5-phospho-D-ribosyl)imidazole + ATP + Bicarbonate -> 5-amino-1-(5-phospho-D-ribosyl)imidazole-4-carboxylate + ADP + H+ + phosphate | cytosol | 4.1.1.21 | 1074252.3.910_22.peg or 1074252.3.911_9.peg | -
phosphoribosylaminoimidazolesuccinocarboxamide synthase | 5-amino-1-(5-phospho-D-ribosyl)imidazole-4-carboxylate + L-aspartate + ATP -> (S)-2-[5-Amino-1-(5-phospho-D-ribosyl)imidazole-4-carboxamido]succinate + ADP + H+ + phosphate | cytosol | 6.3.2.6 | 1074252.3.912_10.peg | -

Genes: SAEMRSA15_RS10015, 1074252.3.919_12.peg, 1074252.3.910_22.peg, 1074252.3.911_9.peg, 1074252.3.918_3.peg, 1074252.3.916.peg, 1074252.3.920.peg, 1074252.3.917_8.peg, 1074252.3.912_10.peg, 1074252.3.913_7.peg, 1074252.3.914_6.peg, 1074252.3.915_5.peg